AGORA2 Campylobacter jejuni subsp jejuni 6399: Vitamin A metabolism
Organism: Campylobacter jejuni subsp jejuni 6399
4 reactions and 5 genes.

1. Retinol Dehydrogenase (All-Trans), EC 1.1.1.1, 1.1.1.105
   NAD+ + All-trans-Retinol <-> H+ + NADH + All-trans-Retinal  (cytosol)
   Genes: WP_002864264.1 or CJMHH3_RS01225

2. Retinol Isomerase (11-Cis), EC 5.2.1.7
   All-trans-Retinol <-> 11-cis-retinol  (cytosol)
   Genes: WP_002855528.1

3. Long-Chain-Alcohol O-Fatty-Acyltransferase, EC 2.3.1.75, 2.3.1.76, 2.3.1.135
   Palmitoyl-CoA (n-C16:0CoA) + 11-cis-retinol <-> 11-Cis-Retinyl-Palmitate + CoA  (cytosol)
   Genes: CJMHH3_RS06210 or WP_019108691.1

4. Acyl-CoA:retinol O-acyltransferase
   Acyl coenzyme A + All-trans-Retinol <-> Retinyl Ester + CoA + H+  (cytosol)
   Genes: WP_019108691.1 or CJMHH3_RS06210

Genes: CJMHH3_RS06210, WP_019108691.1, WP_002864264.1, CJMHH3_RS01225, WP_002855528.1